A KEGG organism pathway
Organism: Pedobacter sp. WC2423 (Prokaryotes > Bacteria > Bacteroidota > Pedobacter)
Projected from a reference pathway through KEGG orthologs, so not all of it need apply to this organism.
Only part of this genome's gene assignments is listed here. (part 2 of 2)

## Further reactions
Phenylpyruvate <=> L-Phenylalanine. L-Phenylalanine + 2-Oxoglutarate <=> Phenylpyruvate + L-Glutamate (R00694, EC 2.6.1.1, 2.6.1.9). Catalysed by aspartate aminotransferase: AB3G38_16325; histidinol-phosphate aminotransferase: hisC.
L-Histidine => Hercynine. L-Histidine + 3 S-Adenosyl-L-methionine + H+ <=> Hercynine + 3 S-Adenosyl-L-homocysteine (R01169, EC 2.1.1.44). Catalysed by L-histidine Nalpha-methyltransferase: AB3G38_00410.
Acyl-carrier protein + Malonyl-CoA <=> Malonyl-[acyl-carrier protein]. Malonyl-CoA + Acyl-carrier protein <=> CoA + Malonyl-[acyl-carrier protein] (R01626, EC 2.3.1.39). Catalysed by [acyl-carrier-protein] S-malonyltransferase: fabD (AB3G38_15940).
Acetyl-CoA <=> Malonyl-CoA. ATP + Acetyl-CoA + HCO3- <=> ADP + Orthophosphate + Malonyl-CoA (R00742, EC 6.4.1.2). Catalysed by acetyl-CoA carboxylase, biotin carboxylase subunit: accC (AB3G38_12260), accC (AB3G38_14795); acetyl-CoA carboxylase biotin carboxyl carrier protein: accB (AB3G38_14790).
Acetaldehyde <=> Acetate. Acetaldehyde + NAD+ + H2O <=> Acetate + NADH + H+ (R00710, EC 1.2.1.3). Catalysed by aldehyde dehydrogenase (NAD+): AB3G38_03965.
Acetate <=> Acetyl-CoA. ATP + Acetate + CoA <=> AMP + Diphosphate + Acetyl-CoA (R00235, EC 6.2.1.1). Catalysed by acetyl-CoA synthetase: acs (AB3G38_13400).
cis-beta-D-Glucosyl-2-hydroxycinnamate <=> cis-2-Hydroxycinnamate. cis-beta-D-Glucosyl-2-hydroxycinnamate + H2O <=> cis-2-Hydroxycinnamate + D-Glucose (R04998, EC 3.2.1.21). Catalysed by beta-glucosidase: AB3G38_19955; beta-glucosidase: AB3G38_19770.
Acetaldehyde <=> Acetate. Acetaldehyde + NADP+ + H2O <=> Acetate + NADPH + H+ (R00711, EC 1.2.1.-). Catalysed by aldehyde dehydrogenase: AB3G38_20205.
Malonyl-CoA <=> Dodecanoyl-[acyl-carrier protein]. Malonyl-CoA + Acetyl-CoA <=> Dodecanoyl-[acyl-carrier protein] (R11671). Catalysed by 3-oxoacyl-[acyl-carrier protein] reductase: AB3G38_00855, AB3G38_23945; [acyl-carrier-protein] S-malonyltransferase: fabD.
L-Aspartate <=> Oxaloacetate. L-Aspartate + 2-Oxoglutarate <=> Oxaloacetate + L-Glutamate (R00355, EC 2.6.1.1). Catalysed by aspartate aminotransferase: AB3G38_16325.
Oxaloacetate <=> Phosphoenolpyruvate. ATP + Oxaloacetate <=> ADP + Phosphoenolpyruvate + CO2 (R00341, EC 4.1.1.49). Catalysed by phosphoenolpyruvate carboxykinase (ATP): pckA (AB3G38_15680).
Pyruvate <=> Phosphoenolpyruvate. ATP + Pyruvate <=> ADP + Phosphoenolpyruvate (R00200, EC 2.7.1.40). Catalysed by pyruvate kinase: pyk (AB3G38_16260).
Pyruvate <=> Acetyl-CoA. Pyruvate + CoA + NAD+ <=> Acetyl-CoA + CO2 + NADH + H+ (R00209, EC 1.2.1.104). Catalysed by pyruvate dehydrogenase E1 component subunit alpha: pdhA (AB3G38_17810); dihydrolipoyl dehydrogenase: lpdA; pyruvate dehydrogenase E2 component (dihydrolipoyllysine-residue acetyltransferase): AB3G38_17815.
Sinapyl alcohol <=> Syringyl lignin (R03919, EC 1.11.1.21). Catalysed by catalase-peroxidase: katG (AB3G38_22735).
L-Tyrosine <=> 3-(4-Hydroxyphenyl)pyruvate. L-Tyrosine + 2-Oxoglutarate <=> 3-(4-Hydroxyphenyl)pyruvate + L-Glutamate (R00734, EC 2.6.1.1, 2.6.1.9). Catalysed by aspartate aminotransferase: AB3G38_16325; histidinol-phosphate aminotransferase: hisC.
Coniferyl alcohol <=> Guaiacyl lignin (R02596, EC 1.11.1.21). Catalysed by catalase-peroxidase: katG.
4-Coumaryl alcohol <=> p-Hydroxyphenyl lignin (R04007, EC 1.11.1.21). Catalysed by catalase-peroxidase: katG.
Dimethylallyl diphosphate <=> tRNA containing 6-isopentenyladenosine. Dimethylallyl diphosphate + tRNA adenine <=> Diphosphate + tRNA containing 6-isopentenyladenosine (R01122, EC 2.5.1.75). Catalysed by tRNA dimethylallyltransferase: miaA (AB3G38_07935), miaA (AB3G38_20575).
3-[(1-Carboxyvinyl)oxy]benzoate <=> 6-Amino-6-deoxyfutalosine. S-Adenosyl-L-methionine + 3-[(1-Carboxyvinyl)oxy]benzoate + H2O <=> 6-Amino-6-deoxyfutalosine + L-Methionine + HCO3- (R10667, EC 2.5.1.120). Catalysed by aminodeoxyfutalosine synthase: mqnE (AB3G38_03735).
Dehypoxanthine futalosine <=> Cyclic dehypoxanthine futalosine. Dehypoxanthine futalosine + S-Adenosyl-L-methionine <=> Cyclic dehypoxanthine futalosine + 5'-Deoxyadenosine + L-Methionine (R08588, EC 1.21.98.1). Catalysed by cyclic dehypoxanthinyl futalosine synthase: mqnC (AB3G38_24500).
Menaquinone <=> Menaquinol. Menaquinone + H+ + NADH <=> Menaquinol + NAD+ (R02964, EC 1.6.5.2). Catalysed by NAD(P)H dehydrogenase (quinone): AB3G38_06140.
Futalosine <=> Dehypoxanthine futalosine. Futalosine + H2O <=> Dehypoxanthine futalosine + Hypoxanthine (R08587, EC 3.2.2.26). Catalysed by futalosine hydrolase: mqnB (AB3G38_15955).
Phylloquinol <=> Phylloquinone. Phylloquinone + NADH + H+ <=> Phylloquinol + NAD+ (R03816, EC 1.6.5.2). Catalysed by NAD(P)H dehydrogenase (quinone): AB3G38_06140.
(S)-2-Acetolactate <=> (R)-Acetoin. (S)-2-Acetolactate <=> (R)-Acetoin + CO2 (R02948, EC 4.1.1.5). Catalysed by acetolactate decarboxylase: AB3G38_22695.
2-Oxoglutarate <=> Succinyl-CoA. 2-Oxoglutarate + CoA + NAD+ <=> Succinyl-CoA + CO2 + NADH + H+ (R08549, EC 1.2.1.105). Catalysed by dihydrolipoyl dehydrogenase: lpdA.
L-Glutamate <=> 2-Oxoglutarate. 2 L-Glutamate + NADP+ <=> L-Glutamine + 2-Oxoglutarate + NADPH + H+ (R00114, EC 1.4.1.13). Catalysed by glutamate synthase (NADPH) large chain: gltB (AB3G38_04975).
L-Glutamate <=> L-Glutamyl 5-phosphate. ATP + L-Glutamate <=> ADP + L-Glutamyl 5-phosphate (R00239, EC 2.7.2.11). Catalysed by glutamate 5-kinase: proB (AB3G38_05055).
N-Acetyl-L-glutamate <=> N-Acetyl-L-glutamate 5-phosphate. ATP + N-Acetyl-L-glutamate <=> ADP + N-Acetyl-L-glutamate 5-phosphate (R02649, EC 2.7.2.8). Catalysed by acetylglutamate kinase: argB (AB3G38_16345).
L-Glutamate + L-Aspartate 4-semialdehyde <=> 2-Oxoglutarate + L-2,4-Diaminobutanoate (R06977, EC 2.6.1.76). Catalysed by diaminobutyrate-2-oxoglutarate transaminase: ectB (AB3G38_01185).
Uroporphyrinogen I <=> Coproporphyrinogen I. Uroporphyrinogen I <=> Coproporphyrinogen I + 4 CO2 (R04972, EC 4.1.1.37). Catalysed by uroporphyrinogen decarboxylase: hemE.
Heme <=> Heme O. Heme + H2O + trans,trans-Farnesyl diphosphate <=> Heme O + Diphosphate (R07411, EC 2.5.1.141). Catalysed by heme o synthase: cyoE (AB3G38_18375).
3-Phospho-D-glycerate <=> 3-Phosphonooxypyruvate. 3-Phospho-D-glycerate + NAD+ <=> 3-Phosphonooxypyruvate + NADH + H+ (R01513, EC 1.1.1.95). Catalysed by D-3-phosphoglycerate dehydrogenase / 2-oxoglutarate reductase: AB3G38_18195.
L-Serine <=> Pyruvate. L-Serine <=> Pyruvate + Ammonia (R00220, EC 4.3.1.19). Catalysed by threonine dehydratase: ilvA (AB3G38_12810).
O-Phospho-L-serine <=> 3-Phosphonooxypyruvate. O-Phospho-L-serine + 2-Oxoglutarate <=> 3-Phosphonooxypyruvate + L-Glutamate (R04173, EC 2.6.1.52). Catalysed by phosphoserine aminotransferase: serC (AB3G38_03610), serC (AB3G38_13170).
L-Cystathionine <=> L-Cysteine. L-Cystathionine + H2O <=> L-Cysteine + Ammonia + 2-Oxobutanoate (R01001, EC 4.4.1.1). Catalysed by cystathionine gamma-lyase: AB3G38_10505.
L-Homocysteine <=> L-Methionine. 5-Methyltetrahydrofolate + L-Homocysteine <=> Tetrahydrofolate + L-Methionine (R00946, EC 2.1.1.13). Catalysed by 5-methyltetrahydrofolate--homocysteine methyltransferase: metH (AB3G38_14685).
2-(2'-Methylthio)ethylmalic acid <=> 3-(2'-Methylthio)ethylmalic acid (R08620, EC 4.2.1.170). Catalysed by 3-isopropylmalate/(R)-2-methylmalate dehydratase large subunit: leuC.
L-Homocysteine <=> L-Methionine. 5-Methyltetrahydropteroyltri-L-glutamate + L-Homocysteine <=> Tetrahydropteroyltri-L-glutamate + L-Methionine (R04405, EC 2.1.1.14). Catalysed by 5-methyltetrahydropteroyltriglutamate--homocysteine methyltransferase: metE (AB3G38_02285).
2-Phospho-D-glycerate <=> Phosphoenolpyruvate. 2-Phospho-D-glycerate <=> Phosphoenolpyruvate + H2O (R00658, EC 4.2.1.11). Catalysed by enolase 1/2/3: eno (AB3G38_19910).
2-Phospho-D-glycerate <=> 3-Phospho-D-glycerate (R01518, EC 5.4.2.12). Catalysed by 2,3-bisphosphoglycerate-independent phosphoglycerate mutase: gpmI (AB3G38_21235).
Ammonia <=> L-Glutamine. L-Glutamine + H2O <=> L-Glutamate + Ammonia (R00256, EC 6.3.5.5). Catalysed by carbamoyl-phosphate synthase large subunit: carB; carbamoyl-phosphate synthase small subunit: carA.
L-Proline <=> (S)-1-Pyrroline-5-carboxylate. L-Proline + NAD+ <=> (S)-1-Pyrroline-5-carboxylate + NADH + H+ (R01248, EC 1.5.1.2). Catalysed by pyrroline-5-carboxylate reductase: proC (AB3G38_16340).
L-Proline <=> (S)-1-Pyrroline-5-carboxylate. L-Proline + NADP+ <=> (S)-1-Pyrroline-5-carboxylate + NADPH + H+ (R01251, EC 1.5.1.2). Catalysed by pyrroline-5-carboxylate reductase: proC.
ATP + Glycerol <=> ADP + sn-Glycerol 3-phosphate (R00847, EC 2.7.1.30). Catalysed by glycerol kinase: glpK (AB3G38_21540).
Links D-Glyceraldehyde and D-Glycerate. D-Glyceraldehyde + NAD+ + H2O <=> D-Glycerate + NADH + H+ (R01752, EC 1.2.1.3). Catalysed by aldehyde dehydrogenase (NAD+): AB3G38_03965.
CDP-diacylglycerol <=> Phosphatidylserine. CDP-diacylglycerol + L-Serine <=> CMP + Phosphatidylserine (R01800, EC 2.7.8.8). Catalysed by CDP-diacylglycerol---serine O-phosphatidyltransferase: pssA (AB3G38_11205).
Phosphatidate <=> CDP-diacylglycerol. CTP + Phosphatidate <=> Diphosphate + CDP-diacylglycerol (R01799, EC 2.7.7.41). Catalysed by phosphatidate cytidylyltransferase: AB3G38_16880.
Phosphatidylcholine <=> 1,2-Diacyl-sn-glycerol. Phosphatidylcholine + H2O <=> 1,2-Diacyl-sn-glycerol + Choline phosphate (R01312, EC 3.1.4.3). Catalysed by phospholipase C: AB3G38_14085.
Phosphatidylethanolamine <=> 1,2-Diacyl-sn-glycerol. Phosphatidylethanolamine + H2O <=> 1,2-Diacyl-sn-glycerol + Ethanolamine phosphate (R02052, EC 3.1.4.3). Catalysed by phospholipase C: AB3G38_14085.
N-Acetyl-L-glutamate 5-semialdehyde <=> N-Acetyl-L-glutamate 5-phosphate. N-Acetyl-L-glutamate 5-semialdehyde + Orthophosphate + NADP+ <=> N-Acetyl-L-glutamate 5-phosphate + NADPH + H+ (R03443, EC 1.2.1.38). Catalysed by N-acetyl-gamma-glutamyl-phosphate reductase: argC (AB3G38_16365).
sn-Glycerol 3-phosphate <=> 1-Acyl-sn-glycerol 3-phosphate. Acyl phosphate + sn-Glycerol 3-phosphate <=> 1-Acyl-sn-glycerol 3-phosphate + Orthophosphate (R12241, EC 2.3.1.275). Catalysed by acyl phosphate:glycerol-3-phosphate acyltransferase: plsY (AB3G38_21250).
D-Ribulose 5-phosphate <=> D-Xylulose 5-phosphate (R01529, EC 5.1.3.1). Catalysed by ribulose-phosphate 3-epimerase: rpe (AB3G38_03605).
2-Polyprenyl-6-methoxy-1,4-benzoquinone <=> 2-Polyprenyl-3-methyl-6-methoxy-1,4-benzoquinone. 2-Polyprenyl-6-methoxy-1,4-benzoquinone + S-Adenosyl-L-methionine <=> 2-Polyprenyl-3-methyl-6-methoxy-1,4-benzoquinone + S-Adenosyl-L-homocysteine (R08774). Catalysed by demethylmenaquinone methyltransferase / 2-methoxy-6-polyprenyl-1,4-benzoquinol methylase: ubiE.
D-Fructose 6-phosphate <=> D-Fructose 1,6-bisphosphate. ATP + D-Fructose 6-phosphate <=> ADP + D-Fructose 1,6-bisphosphate (R00756, EC 2.7.1.11). Catalysed by 6-phosphofructokinase 1: pfkA (AB3G38_12280), pfkA (AB3G38_16960).
D-Fructose 1,6-bisphosphate <=> Glycerone phosphate + D-Glyceraldehyde 3-phosphate (R01068, EC 4.1.2.13). Catalysed by fructose-bisphosphate aldolase, class II: fbaA (AB3G38_22330).
D-Glyceraldehyde 3-phosphate <=> Glycerone phosphate (R01015, EC 5.3.1.1). Catalysed by triosephosphate isomerase (TIM): tpiA (AB3G38_24450).
D-Glyceraldehyde 3-phosphate <=> 3-Phospho-D-glyceroyl phosphate. D-Glyceraldehyde 3-phosphate + Orthophosphate + NAD+ <=> 3-Phospho-D-glyceroyl phosphate + NADH + H+ (R01061, EC 1.2.1.12). Catalysed by glyceraldehyde 3-phosphate dehydrogenase (phosphorylating): gap (AB3G38_12290).
D-Glyceraldehyde 3-phosphate + D-Fructose 6-phosphate <=> D-Erythrose 4-phosphate + D-Xylulose 5-phosphate. D-Fructose 6-phosphate + D-Glyceraldehyde 3-phosphate <=> D-Erythrose 4-phosphate + D-Xylulose 5-phosphate (R01067, EC 2.2.1.1). Catalysed by transketolase: tkt (AB3G38_18770).
D-Glyceraldehyde 3-phosphate + Sedoheptulose 7-phosphate <=> D-Xylulose 5-phosphate + D-Ribose 5-phosphate. Sedoheptulose 7-phosphate + D-Glyceraldehyde 3-phosphate <=> D-Ribose 5-phosphate + D-Xylulose 5-phosphate (R01641, EC 2.2.1.1). Catalysed by transketolase: tkt.
D-Ribose 5-phosphate <=> D-Ribulose 5-phosphate (R01056, EC 5.3.1.6). Catalysed by ribose 5-phosphate isomerase A: rpiA (AB3G38_00230); ribose 5-phosphate isomerase B: rpiB (AB3G38_14805).
D-Glyceraldehyde 3-phosphate + Sedoheptulose 7-phosphate <=> D-Erythrose 4-phosphate + D-Fructose 6-phosphate. Sedoheptulose 7-phosphate + D-Glyceraldehyde 3-phosphate <=> D-Erythrose 4-phosphate + D-Fructose 6-phosphate (R08575, EC 2.2.1.2). Catalysed by transaldolase: fsa (AB3G38_04965), tal (AB3G38_20055).
D-Fructose 6-phosphate <=> D-Fructose 1,6-bisphosphate. D-Fructose 1,6-bisphosphate + H2O <=> D-Fructose 6-phosphate + Orthophosphate (R00762, EC 3.1.3.11). Catalysed by fructose-1,6-bisphosphatase I: fbp (AB3G38_10665).
2-Oxoadipate <=> Glutaryl-CoA. 2-Oxoadipate + CoA + NAD+ <=> Glutaryl-CoA + CO2 + NADH + H+ (R01933, EC 1.2.1.-). Catalysed by dihydrolipoyl dehydrogenase: lpdA.
Indole <=> L-Tryptophan. L-Serine + Indole <=> L-Tryptophan + H2O (R00674, EC 4.2.1.20). Catalysed by tryptophan synthase alpha chain: trpA.
L-Arginine <=> Urea + L-Ornithine. L-Arginine + H2O <=> L-Ornithine + Urea (R00551, EC 3.5.3.1). Catalysed by arginase: rocF (AB3G38_00695).
(S)-Malate <=> Fumarate. (S)-Malate <=> Fumarate + H2O (R01082, EC 4.2.1.2). Catalysed by fumarate hydratase, class II: fumC (AB3G38_17730).
alpha-D-Glucose 6-phosphate <=> beta-D-Glucose 6-phosphate (R02739, EC 5.3.1.9). Catalysed by glucose-6-phosphate isomerase: pgi (AB3G38_18285).
beta-D-Glucose 6-phosphate <=> D-Glucono-1,5-lactone 6-phosphate. beta-D-Glucose 6-phosphate + NADP+ <=> D-Glucono-1,5-lactone 6-phosphate + NADPH + H+ (R02736, EC 1.1.1.363, 1.1.1.49). Catalysed by glucose-6-phosphate 1-dehydrogenase: zwf (AB3G38_24740).
D-Glucono-1,5-lactone 6-phosphate <=> 6-Phospho-D-gluconate. D-Glucono-1,5-lactone 6-phosphate + H2O <=> 6-Phospho-D-gluconate (R02035, EC 3.1.1.31). Catalysed by 6-phosphogluconolactonase: pgl (AB3G38_24735); 6-phosphogluconolactonase: AB3G38_19190.
6-Phospho-D-gluconate <=> D-Ribulose 5-phosphate. 6-Phospho-D-gluconate + NADP+ <=> D-Ribulose 5-phosphate + CO2 + NADPH + H+ (R01528, EC 1.1.1.44). Catalysed by 6-phosphogluconate dehydrogenase: gndA (AB3G38_24745).
6-Phospho-D-gluconate <=> D-Ribulose 5-phosphate. 6-Phospho-D-gluconate + NAD+ <=> D-Ribulose 5-phosphate + CO2 + NADH + H+ (R10221, EC 1.1.1.343). Catalysed by 6-phosphogluconate dehydrogenase: gndA.
beta-D-Glucose 6-phosphate <=> D-Glucono-1,5-lactone 6-phosphate. beta-D-Glucose 6-phosphate + NAD+ <=> D-Glucono-1,5-lactone 6-phosphate + NADH + H+ (R10907, EC 1.1.1.363). Catalysed by glucose-6-phosphate 1-dehydrogenase: zwf.
alpha-D-Glucose 6-phosphate <=> beta-D-Fructose 6-phosphate (R02740, EC 5.3.1.9). Catalysed by glucose-6-phosphate isomerase: pgi.
alpha-D-Glucose 6-phosphate <=> D-Fructose 6-phosphate (R13199, EC 5.3.1.9). Catalysed by glucose-6-phosphate isomerase: pgi.
D-Glucono-1,5-lactone <=> D-Gluconic acid. D-Glucono-1,5-lactone + H2O <=> D-Gluconic acid (R01519, EC 3.1.1.17). Catalysed by gluconolactonase: AB3G38_24080.
D-Glucose 6-phosphate <=> D-Fructose 6-phosphate (R00771, EC 5.3.1.9). Catalysed by glucose-6-phosphate isomerase: pgi.
D-Glucose 6-phosphate <=> 1D-myo-Inositol 3-phosphate (R07324, EC 5.5.1.4). Catalysed by myo-inositol-1-phosphate synthase: AB3G38_08585.
Starch <=> Maltose + Dextrin. Starch <=> Dextrin + Maltose (R02112, EC 3.2.1.1). Catalysed by alpha-amylase: AB3G38_02205.
Maltodextrin <=> Maltose. Maltodextrin + H2O <=> Maltose (R11262, EC 3.2.1.1). Catalysed by alpha-amylase: AB3G38_02205.
alpha,alpha-Trehalose <=> D-Glucose. alpha,alpha-Trehalose + H2O <=> 2 D-Glucose (R00010, EC 3.2.1.28). Catalysed by alpha,alpha-trehalase: treF (AB3G38_15700).
L-Homoserine <=> O-Succinyl-L-homoserine. Succinyl-CoA + L-Homoserine <=> CoA + O-Succinyl-L-homoserine (R01777, EC 2.3.1.46). Catalysed by homoserine O-acetyltransferase/O-succinyltransferase: metX (AB3G38_03715).
Succinate <=> Succinyl-CoA. ATP + Succinate + CoA <=> ADP + Orthophosphate + Succinyl-CoA (R00405, EC 6.2.1.5). Catalysed by succinyl-CoA synthetase alpha subunit: sucD (AB3G38_19840); succinyl-CoA synthetase beta subunit: sucC (AB3G38_10870).
Succinate <=> Fumarate. Quinone + Succinate <=> Hydroquinone + Fumarate (R02164, EC 1.3.5.1). Catalysed by succinate dehydrogenase iron-sulfur subunit: AB3G38_13015.
L-Threonine <=> 2-Oxobutanoate. L-Threonine <=> 2-Oxobutanoate + Ammonia (R00996, EC 4.3.1.19). Catalysed by threonine dehydratase: ilvA.
Penicillin <=> Penicilloic acid. Penicillin + H2O <=> Penicilloic acid (R06363, EC 3.5.2.6). Catalysed by beta-lactamase class A: bla (AB3G38_09055).
Fe-coproporphyrin III <=> Coproporphyrin III. Fe-coproporphyrin III + 2 H+ <=> Coproporphyrin III + Fe2+ (R11329, EC 4.99.1.9). Catalysed by protoporphyrin/coproporphyrin ferrochelatase: hemH.
Aminofructose 6-phosphate <=> Iminoerythrose 4-phosphate. Aminofructose 6-phosphate + D-Ribose 5-phosphate <=> Iminoerythrose 4-phosphate + Sedoheptulose 7-phosphate (R06590, EC 2.2.1.1). Catalysed by transketolase: tkt.
AMP <=> ADP. ATP + AMP <=> 2 ADP (R00127, EC 2.7.4.3). Catalysed by adenylate kinase: AB3G38_12680.
IMP <=> 1-(5'-Phosphoribosyl)-5-formamido-4-imidazolecarboxamide. IMP + H2O <=> 1-(5'-Phosphoribosyl)-5-formamido-4-imidazolecarboxamide (R01127, EC 3.5.4.10). Catalysed by phosphoribosylaminoimidazolecarboxamide formyltransferase / IMP cyclohydrolase: purH (AB3G38_20355).
Xanthosine 5'-phosphate <=> Xanthine. Xanthosine 5'-phosphate + Diphosphate <=> Xanthine + 5-Phospho-alpha-D-ribose 1-diphosphate (R02142, EC 2.4.2.8). Catalysed by hypoxanthine phosphoribosyltransferase: hpt (AB3G38_17005).
Xanthosine 5'-phosphate <=> Xanthosine. Xanthosine 5'-phosphate + H2O <=> Xanthosine + Orthophosphate (R02719, EC 3.1.3.5). Catalysed by 5'/3'-nucleotidase: surE (AB3G38_13365).
L-Asparagine <=> L-Aspartate. L-Asparagine + H2O <=> L-Aspartate + Ammonia (R00485, EC 3.5.1.1). Catalysed by L-asparaginase / beta-aspartyl-peptidase: AB3G38_09005.
Sulfate <=> Adenylyl sulfate. ATP + Sulfate <=> Diphosphate + Adenylyl sulfate (R00529, EC 2.7.7.4). Catalysed by sulfate adenylyltransferase subunit 2: cysD (AB3G38_24940).
L-Asparagine <=> L-Aspartate. ATP + L-Aspartate + L-Glutamine + H2O <=> AMP + Diphosphate + L-Asparagine + L-Glutamate (R00578, EC 6.3.5.4). Catalysed by asparagine synthase (glutamine-hydrolysing): asnB (AB3G38_15860), asnB (AB3G38_18860).
N-Acetylornithine <=> L-Ornithine. N-Acetylornithine + H2O <=> Acetate + L-Ornithine (R00669, EC 3.5.1.16). Catalysed by acetylornithine deacetylase: AB3G38_13155.
Butanoyl-CoA <=> Crotonoyl-CoA. Butanoyl-CoA + NAD+ <=> Crotonoyl-CoA + NADH + H+ (R01171, EC 1.3.1.44). Catalysed by enoyl-[acyl-carrier protein] reductase / trans-2-enoyl-CoA reductase (NAD+): fabV (AB3G38_25175).
alpha-D-Glucose <=> beta-D-Glucose (R01602, EC 5.1.3.3). Catalysed by aldose 1-epimerase: AB3G38_01115.
Prunasin <=> Mandelonitrile. Prunasin + H2O <=> Mandelonitrile + D-Glucose (R02558, EC 3.2.1.21). Catalysed by beta-glucosidase: AB3G38_19955; beta-glucosidase: AB3G38_19770.
Prunasin <=> Amygdalin. Prunasin + D-Glucose <=> Amygdalin + H2O (R02985, EC 3.2.1.21). Catalysed by beta-glucosidase: AB3G38_19955; beta-glucosidase: AB3G38_19770.
5-Phosphoribosylamine <=> 5'-Phosphoribosylglycinamide. ATP + 5-Phosphoribosylamine + Glycine <=> ADP + Orthophosphate + 5'-Phosphoribosylglycinamide (R04144, EC 6.3.4.13). Catalysed by phosphoribosylamine---glycine ligase: purD (AB3G38_18230).
5'-Phosphoribosylglycinamide <=> 5'-Phosphoribosyl-N-formylglycinamide. 10-Formyltetrahydrofolate + 5'-Phosphoribosylglycinamide <=> Tetrahydrofolate + 5'-Phosphoribosyl-N-formylglycinamide (R04325, EC 2.1.2.2). Catalysed by phosphoribosylglycinamide formyltransferase 1: purN (AB3G38_20360).
5'-Phosphoribosyl-N-formylglycinamide <=> 2-(Formamido)-N1-(5'-phosphoribosyl)acetamidine. ATP + 5'-Phosphoribosyl-N-formylglycinamide + L-Glutamine + H2O <=> ADP + Orthophosphate + 2-(Formamido)-N1-(5'-phosphoribosyl)acetamidine + L-Glutamate (R04463, EC 6.3.5.3). Catalysed by phosphoribosylformylglycinamidine synthase: purL (AB3G38_01985).
5-Carboxyamino-1-(5-phospho-D-ribosyl)imidazole <=> 1-(5-Phospho-D-ribosyl)-5-amino-4-imidazolecarboxylate (R07405, EC 5.4.99.18). Catalysed by 5-(carboxyamino)imidazole ribonucleotide mutase: purE (AB3G38_03810).
1-(5'-Phosphoribosyl)-5-amino-4-(N-succinocarboxamide)-imidazole <=> 1-(5'-Phosphoribosyl)-5-amino-4-imidazolecarboxamide. 1-(5'-Phosphoribosyl)-5-amino-4-(N-succinocarboxamide)-imidazole <=> Fumarate + 1-(5'-Phosphoribosyl)-5-amino-4-imidazolecarboxamide (R04559, EC 4.3.2.2). Catalysed by adenylosuccinate lyase: purB (AB3G38_10625).
1-(5'-Phosphoribosyl)-5-amino-4-imidazolecarboxamide <=> 1-(5'-Phosphoribosyl)-5-formamido-4-imidazolecarboxamide. 10-Formyltetrahydrofolate + 1-(5'-Phosphoribosyl)-5-amino-4-imidazolecarboxamide <=> Tetrahydrofolate + 1-(5'-Phosphoribosyl)-5-formamido-4-imidazolecarboxamide (R04560, EC 2.1.2.3). Catalysed by phosphoribosylaminoimidazolecarboxamide formyltransferase / IMP cyclohydrolase: purH.
2-Octaprenyl-6-methoxy-1,4-benzoquinone <=> 2-Octaprenyl-3-methyl-6-methoxy-1,4-benzoquinone. 2-Octaprenyl-6-methoxy-1,4-benzoquinone + S-Adenosyl-L-methionine <=> 2-Octaprenyl-3-methyl-6-methoxy-1,4-benzoquinone + S-Adenosyl-L-homocysteine (R04990). Catalysed by demethylmenaquinone methyltransferase / 2-methoxy-6-polyprenyl-1,4-benzoquinol methylase: ubiE.
dTDP-6-deoxy-beta-L-talose <=> dTDP-L-rhamnose (R10279, EC 5.1.3.25). Catalysed by dTDP-L-rhamnose 4-epimerase: AB3G38_15095.
Enzyme N6-(dihydrolipoyl)lysine + NAD+ <=> Enzyme N6-(lipoyl)lysine + NADH + H+ (R07618, EC 1.8.1.4). Catalysed by dihydrolipoyl dehydrogenase: lpdA.

## Other genes on the map
plsX (AB3G38_14780): phosphate acyltransferase [K03621; EC 2.3.1.274]

This pathway is Biosynthesis of secondary metabolites - Pedobacter sp. WC2423.
KEGG pathway pedo01110

## Modules complete in this genome
Valine/isoleucine biosynthesis, pyruvate => valine / 2-oxobutanoate => isoleucine (M00019)
Cysteine biosynthesis, serine => cysteine (M00021)
Tryptophan biosynthesis, chorismate => tryptophan (M00023)
Histidine biosynthesis, PRPP => histidine (M00026)
Pantothenate biosynthesis, valine/L-aspartate => pantothenate (M00119)
Heme biosynthesis, plants and bacteria, glutamate => heme (M00121)
C5 isoprenoid biosynthesis, non-mevalonate pathway (M00096)
Leucine biosynthesis, 2-oxoisovalerate => 2-oxoisocaproate (M00432)
dTDP-L-Rha biosynthesis, Glc-1P => dTDP-L-Rha (M00793)
